GCA_002222615.2 (dienerlab/2026_strain_course): pyridoxal 5'-phosphate biosynthesis I
Organism: an organism or community that the file does not name
13 reactions and 8 genes.

1. Pyridoxamine-5'-phosphate:oxygen oxidoreductase (deaminating), EC 1.4.3.5
   H2O + O2 + Pyridoxamine phosphate → NH3 + H2O2 + Pyridoxal phosphate  (cytosol)
   Genes: CP022412_2_3175

2. pyridoxine 5'-phosphate oxidase (anaerboic, EC 1.4.3.5
   NAD + Pyridoxine phosphate ⇌ H+ + NADH + Pyridoxal phosphate  (cytosol)
   Genes: CP022412_2_3175

3. Pyridoxamine:oxygen oxidoreductase (deaminating), EC 1.4.3.5
   H2O + O2 + PM → NH3 + H2O2 + Pyridoxal  (cytosol)
   Genes: CP022412_2_3175

4. Pyridoxine:oxygen oxidoreductase (deaminating), EC 1.4.3.5
   O2 + Pyridoxol → H2O2 + Pyridoxal  (cytosol)
   Genes: CP022412_2_3175

5. D-erythrose 4-phosphate:NAD+ oxidoreductase, EC 1.2.1.72
   H2O + NAD + D-Erythrose4-phosphate ⇌ 2 H+ + NADH + 4-Phosphoerythronate  (cytosol)
   Genes: CP022412_2_1499

6. 4-phospho-D-erythronate:NAD+ 2-oxidoreductase, EC 1.1.1.290
   NAD + 4-Phosphoerythronate ⇌ H+ + NADH + 2-Oxo-3-hydroxy-4-phosphobutanoate  (cytosol)
   Genes: CP022412_2_853

7. O-Phospho-4-hydroxy-L-threonine:2-oxoglutarate aminotransferase, EC 2.6.1.52
   2-Oxoglutarate + 4-(Phosphonooxy)-threonine ⇌ L-Glutamate + 2-Oxo-3-hydroxy-4-phosphobutanoate  (cytosol)
   Genes: CP022412_2_2293

8. 3-Phosphoserine:2-oxoglutarate aminotransferase, EC 2.6.1.52
   2-Oxoglutarate + phosphoserine ⇌ L-Glutamate + 3-Phosphonooxypyruvate  (cytosol)
   Genes: CP022412_2_2293

9. 1-Deoxy-D-xylulose-5-phosphate pyruvate-lyase (carboxylating), EC 2.2.1.7
   Pyruvate + H+ + Glyceraldehyde3-phosphate → CO2 + 1-deoxy-D-xylulose5-phosphate  (cytosol)
   Genes: CP022412_2_1372 or CP022412_2_3008

10. pyridoxine 5'-phosphate synthase, EC 2.6.99.2
   1-deoxy-D-xylulose5-phosphate + 3-Amino-2-oxopropyl phosphate → H+ + 2 H2O + Phosphate + Pyridoxine phosphate  (cytosol)
   Genes: CP022412_2_1228

11. Pyridoxine 5-phosphate:oxygen oxidoreductase (deaminating), EC 1.4.3.5
   O2 + Pyridoxine phosphate → H2O2 + Pyridoxal phosphate  (cytosol)
   Genes: CP022412_2_3175

12. NAD-dependent threonine 4-phosphate dehydrogenase, EC 1.1.1.262
   NAD + 4-(Phosphonooxy)-threonine ⇌ H+ + NADH + 2-Amino-3-oxo-4-phosphonooxybutyrate  (cytosol)
   Genes: CP022412_2_1603

13. 4-(phosphonooxy)threonine:NAD oxidoreductase, EC 1.1.1.262
   NAD + 4-(Phosphonooxy)-threonine → CO2 + NADH + 3-Amino-2-oxopropyl phosphate  (cytosol)
   Genes: CP022412_2_1603

Genes: CP022412_2_3175, CP022412_2_1499, CP022412_2_2293, CP022412_2_853, CP022412_2_1372, CP022412_2_3008, CP022412_2_1603, CP022412_2_1228